Cardiolipin Biosynthesis CL(14:1(9Z)/14:1(9Z)/14:1(9Z)/26:1(9Z)) (SMP0009699, PW010557)

Organism: Saccharomyces cerevisiae
Category: Metabolite Pathway / Metabolic

Summary:
The biosynthesis of cardiolipin (CL) begins in the endoplasmic reticulum. Glycerone phosphate interacts with an NADPH resulting in the release of NADP and glycerol 3-phosphate. Glycerol 3-phosphate reacts with glycerol-3-phosphate O-acyltransferase resulting in the release of 1-acyl-sn-glycerol 3-phosphate (lysophosphatidic acid or LysoPA). The resulting compound reacts with an acyl-CoA via lysophosphatidate acyltransferase, resulting in the release of a phosphatidic acid (PA or 1,2-diacyl-sn-glycerol 3-phosphate). Phosphatidic acid is transported to the mitochondrial outer membrane. Once in, it gets transported into the mitochondrial inner membrane. The phosphatidic acid reacts with cytidine triphosphate through a phosphatidate cytidyltransferase resulting in the release of a CDP-diacylglycerol (CDP-DG). The resulting compound reacts with a glycerol 3-phosphate through a CDP-diacylglycerol-glycerol-3-phosphate 3-phosphatidyltransferase resulting in the release of cytidine monophosphate and phosphatidylglycerophosphate (PGP). PGP reacts with phosphatidylglycerophosphatase GEP4 resulting in the release of phosphatidylglycerol (PG). PG reacts with a CDP-DG through a cardiolipin synthase resulting in the release of CL and cytidine monophosphate. Cardiolipin remodelling begins with the removal of an acyl chain to form 1-monolysocardiolipin (1-MLCL) via the lipase Cld1p. This is followed by the enzyme Taz1p transferring an acyl chain from a phospholipid (e.g. phosphatidylcholine) to reform cardiolipin.

Reactions:
1. Hydrogen Ion + Glycerone phosphate + NADPH => NADP + Glycerol 3-phosphate
2. (2E)-Hexadecenoyl-CoA + Glycerol 3-phosphate => Coenzyme A + 1-palmitoylglycerol 3-phosphate; catalyst: Glycerol-3-phosphate O-acyltransferase (GPT2, SCT1)
3. Palmityl-CoA + 1-palmitoylglycerol 3-phosphate => Coenzyme A + PA(14:1(9Z)/14:1(9Z)); catalyst: oleoyl-CoA: lysophosphatidate acyltransferase (LOA1, ALE1, TGL4, SLC1, TGL5)
4. Transport: PA(14:1(9Z)/14:1(9Z)) [Mitochondrial Outer Membrane] => PA(14:1(9Z)/14:1(9Z)) [Inner Membrane]; transporter: Ups1/Mdm35p heterodimer (UPS1, MDM35)
5. Transport: PA(14:1(9Z)/14:1(9Z)) [Endoplasmic Reticulum] => PA(14:1(9Z)/14:1(9Z)) [Mitochondrial Outer Membrane]; transporter: ERMES COMPLEX (MMM1, MDM12, MDM10, MDM34)
6. Cytidine triphosphate + Hydrogen Ion + PA(14:1(9Z)/14:1(9Z)) => CDP-DG(14:1(9Z)/14:1(9Z)) + Pyrophosphate; catalyst: Phosphatidate cytidylyltransferase (CDS1, TAM41); EC 2.7.7.41
7. CDP-DG(14:1(9Z)/14:1(9Z)) + Glycerol 3-phosphate => Cytidine monophosphate + PGP(16:0/16:0) + Hydrogen Ion; catalyst: CDP-diacylglycerol--glycerol-3-phosphate 3-phosphatidyltransferase (PGS1); EC 2.7.8.5
8. Water + PGP(16:0/16:0) => PG(16:0/16:0) + Phosphate; catalyst: Phosphatidylglycerophosphatase GEP4, mitochondrial (GEP4); EC 3.1.3.27
9. PG(16:0/16:0) + CDP-DG(14:1(9Z)/26:1(9Z)) => Cytidine monophosphate + Hydrogen Ion + CL(14:1(9Z)/14:1(9Z)/14:1(9Z)/26:1(9Z)); catalyst: Cardiolipin synthase (CMP-forming) (CRD1); EC 2.7.8.41
10. CL(14:1(9Z)/14:1(9Z)/14:1(9Z)/26:1(9Z)) => CL(14:1(9Z)/14:1(9Z)/14:1(9Z)/26:1(9Z)) (the change is not specified)
11. CL(14:1(9Z)/14:1(9Z)/14:1(9Z)/26:1(9Z)) => 1-MLCL(0:0/14:1(9Z)/14:1(9Z)/14:1(9Z)); catalyst: lipase Cldp1 (CENPK1137D_3078)
12. 1-MLCL(0:0/14:1(9Z)/14:1(9Z)/14:1(9Z)) => 2-MLCL(14:1(9Z)/14:1(9Z)/14:1(9Z)/0:0)
13. 2-MLCL(14:1(9Z)/14:1(9Z)/14:1(9Z)/0:0) => 2-MLCL(14:1(9Z)/14:1(9Z)/14:1(9Z)/0:0) (the change is not specified)
14. 2-MLCL(14:1(9Z)/14:1(9Z)/14:1(9Z)/0:0) => CL(14:1(9Z)/14:1(9Z)/14:1(9Z)/26:1(9Z)); catalyst: transacylase Taz1p (CENPK1137D_1833)

Proteins:
Glycerol-3-phosphate O-acyltransferase 2 (GPT2, P36148); Glycerol-3-phosphate O-acyltransferase 1 (SCT1, P32784); acyl-CoA:lyso-phospholipid acyltransferase (ALE1, Q08548); Probable 1-acyl-sn-glycerol-3-phosphate acyltransferase (SLC1, P33333); Lipase 4 (TGL4, P36165); Lysophosphatidic acid:oleoyl-CoA acyltransferase 1 (LOA1, Q06508); Lipase 5 (TGL5, Q12043); CDP-diacylglycerol--glycerol-3-phosphate 3-phosphatidyltransferase (PGS1, P25578); Phosphatidate cytidylyltransferase, mitochondrial (TAM41, P53230); Phosphatidylglycerophosphatase GEP4, mitochondrial (GEP4, P38812); Protein UPS1, mitochondrial (UPS1, Q05776); Mitochondrial distribution and morphology protein 34 (MDM34, P53083); Phosphatidate cytidylyltransferase (CDS1, P38221); Mitochondrial distribution and morphology protein 35 (MDM35, O60200); Maintenance of mitochondrial morphology protein 1 (MMM1, P41800); Mitochondrial distribution and morphology protein 10 (MDM10, P18409); Mitochondrial distribution and morphology protein 12 (MDM12, Q92328); Cardiolipin synthase (CMP-forming) (CRD1, Q07560); lipase Cldp1 (CENPK1137D_3078, N1P9W4); transacylase Taz1p (CENPK1137D_1833, N1NWI7)

Metabolites:
(2E)-Hexadecenoyl-CoA; 1-MLCL(0:0/14:1(9Z)/14:1(9Z)/14:1(9Z)); 1-palmitoylglycerol 3-phosphate; 2-MLCL(14:1(9Z)/14:1(9Z)/14:1(9Z)/0:0); CDP-DG(14:1(9Z)/14:1(9Z)); CDP-DG(14:1(9Z)/26:1(9Z)); CL(14:1(9Z)/14:1(9Z)/14:1(9Z)/26:1(9Z)); Coenzyme A; Cytidine monophosphate; Cytidine triphosphate; Glycerol 3-phosphate; Glycerone phosphate; Hydrogen Ion; NADP; NADPH; PA(14:1(9Z)/14:1(9Z)); PG(16:0/16:0); PGP(16:0/16:0); Palmityl-CoA; Phosphate; Pyrophosphate; Water

References:
PMID 8196651, PMID 7961476, PMID 15210723, PMID 7476212, PMID 8789261, PMID 9169874, PMID 11544256, PMID 8196765, PMID 24374639, PMID 7608137, PMID 1332308, PMID 8972579, PMID 8203164